Thiamine metabolism in Frateuria aurantia DSM 6220
Subsystem of KBase model GCF_000242255.2, a genome-scale metabolic model of Frateuria aurantia DSM 6220. It holds 5 reactions and 4 genes.
The model file names no subsystems; reactions are grouped by the subsystem or pathway that their identifiers have in BiGG, VMH, KEGG or MetaCyc, so a group may be only a fragment of its pathway.

- Glycine -> 3 H+ + Iminoglycine in the cytosol. glycine oxidase (EC 1.4.3.19), encoded by FRAAU_RS07500.
- Pyruvate + H+ + Glyceraldehyde3-phosphate -> CO2 + 1-deoxy-D-xylulose5-phosphate in the cytosol. 1-Deoxy-D-xylulose-5-phosphate pyruvate-lyase (carboxylating) (EC 2.2.1.7), encoded by FRAAU_RS12260.
- ATP + H+ + 4-Amino-5-phosphomethyl-2-methylpyrimidine -> ADP + 4-Amino-2-methyl-5-diphosphomethylpyrimidine in the cytosol. ATP:4-amino-2-methyl-5-phosphomethylpyrimidine phosphotransferase (EC 2.7.4.7), no gene assigned.
- 4-Methyl-5--2-phosphoethyl-thiazole + 4-Amino-2-methyl-5-diphosphomethylpyrimidine <-> PPi + Thiamine phosphate in the cytosol. 2-methyl-4-amino-5-hydroxymethylpyrimidine-diphosphate:4-methyl-5-(2-phosphoethyl)-thiazole 2-methyl-4-aminopyridine-5-methenyltransferase (EC 2.5.1.3), encoded by FRAAU_RS07515.
- ATP + H+ + Thiamine phosphate <-> ADP + TPP in the cytosol. ATP:thiamin-phosphate phosphotransferase (EC 2.7.4.16), encoded by FRAAU_RS02245.